One subsystem of SRR9221928.asm1 (Gibbons-Lab/2021_microbiome_course_data), a genome-scale metabolic model of an organism or community that the file does not name: 109 reactions and 57 genes.
The model file names no subsystems; reactions are grouped by the subsystem or pathway that their identifiers have in BiGG, VMH, KEGG or MetaCyc, so a group may be only a fragment of its pathway.

reaction | equation | compartment | EC | gene rule | PMID
3'-nucleotidase (UMP) (periplasm) | 3 UMP + H2O -> Phosphate + Uridine | periplasm | 3.1.3.6 | k141_393_77 | -
3'-nucleotidase (CMP) (periplasm) | 3 CMP + H2O -> Cytidine + Phosphate | periplasm | 3.1.3.6 | k141_276_54 or k141_393_77 | -
3'-nucleotidase (AMP) (periplasm) | 3 AMP + H2O -> Adenosine + Phosphate | periplasm | 3.1.3.6 | k141_276_54 or k141_393_77 | -
3'-nucleotidase (GMP) (periplasm) | Guanosine 3 phosphate + H2O -> Guanosine + Phosphate | periplasm | 3.1.3.6 | k141_393_77 | -
Adenylate kinase | AMP + ATP <-> 2 ADP | cytosol | 2.7.4.3 | k141_349_25 | -
Adentylate kinase (GTP) | AMP + GTP <-> ADP + GDP | cytosol | 2.7.4.10, 2.7.4.4 | k141_128_88 or k141_349_25 | -
AMP nucleosidase | AMP + H2O -> Adenine + Alpha-D-Ribose 5-phosphate | cytosol | 3.2.2.4 | k141_268_43 | -
Adenine deaminase | Adenine + H2O + H+ -> Hypoxanthine + Ammonium | cytosol | 3.5.4.2 | k141_136_97 | -
Hypoxanthine phosphoribosyltransferase (Hypoxanthine) | Hypoxanthine + 5-Phospho-alpha-D-ribose 1-diphosphate -> IMP + Diphosphate | cytosol | 2.4.2.8 | k141_349_26 | -
5'-nucleotidase (IMP) | H2O + IMP -> Inosine + Phosphate | cytosol | 3.1.3.5, 3.1.3.99 | k141_276_54 | -
Purine-nucleoside phosphorylase (Inosine) | Inosine + Phosphate <-> Hypoxanthine + Alpha-D-Ribose 1-phosphate | cytosol | 2.4.2.1, 2.4.2.15 | k141_268_72 or k141_293_348 | -
Purine-nucleoside phosphorylase (Deoxyinosine) | Deoxyinosine + Phosphate <-> 2-Deoxy-D-ribose 1-phosphate + Hypoxanthine | cytosol | 2.4.2.1, 2.4.2.4 | k141_268_72 or k141_293_348 | -
Deoxyuridine phosphorylase | Deoxyuridine + Phosphate <-> 2-Deoxy-D-ribose 1-phosphate + Uracil | cytosol | 2.4.2.1, 2.4.2.2, 2.4.2.3, 2.4.2.4 | k141_268_72 or k141_293_348 | -
Purine-nucleoside phosphorylase (Deoxyadenosine) | Deoxyadenosine + Phosphate <-> 2-Deoxy-D-ribose 1-phosphate + Adenine | cytosol | 2.4.2.1 | k141_268_72 or k141_293_348 | -
Purine-nucleoside phosphorylase (Deoxyguanosine) | Deoxyguanosine + Phosphate <-> 2-Deoxy-D-ribose 1-phosphate + Guanine | cytosol | 2.4.2.1, 2.4.2.4 | k141_268_72 or k141_293_348 | -
Thymidine phosphorylase | Phosphate + Thymidine <-> 2-Deoxy-D-ribose 1-phosphate + Thymine | cytosol | 2.4.2.2, 2.4.2.4 | k141_268_72 | -
Guanine deaminase | Guanine + H2O + H+ -> Ammonium + Xanthine | cytosol | 3.5.4.3 | k141_268_31 | -
Purine-nucleoside phosphorylase (Xanthosine) | Phosphate + Xanthosine <-> Alpha-D-Ribose 1-phosphate + Xanthine | cytosol | 2.4.2.-, 2.4.2.1 | k141_268_72 or k141_293_348 | -
Purine-nucleoside phosphorylase (Adenosine) | Adenosine + Phosphate <-> Adenine + Alpha-D-Ribose 1-phosphate | cytosol | 2.4.2.1 | k141_268_72 or k141_293_348 | -
Adenine phosphoribosyltransferase | Adenine + 5-Phospho-alpha-D-ribose 1-diphosphate -> AMP + Diphosphate | cytosol | 2.4.2.7, 2.4.2.8 | k141_349_26 or k141_368_229 | -
Purine-nucleoside phosphorylase (Guanosine) | Guanosine + Phosphate <-> Guanine + Alpha-D-Ribose 1-phosphate | cytosol | 2.4.2.1, 2.4.2.15 | k141_268_72 or k141_293_348 | -
Guanine phosphoribosyltransferase | Guanine + 5-Phospho-alpha-D-ribose 1-diphosphate -> GMP + Diphosphate | cytosol | 2.4.2.22, 2.4.2.7, 2.4.2.8 | k141_349_26 or k141_368_229 | -
Guanylate kinase (GMP:ATP) | ATP + GMP <-> ADP + GDP | cytosol | 2.7.4.8 | k141_128_88 | -
5'-nucleotidase (GMP) | GMP + H2O -> Guanosine + Phosphate | cytosol | 3.1.3.5 | k141_178_1 or k141_276_54 | -
Xanthine phosphoribosyltransferase | 5-Phospho-alpha-D-ribose 1-diphosphate + Xanthine -> Diphosphate + Xanthosine 5'-phosphate | cytosol | 2.4.2.22, 2.4.2.8 | k141_303_263 or k141_349_26 | -
5'-nucleotidase (XMP) | H2O + Xanthosine 5'-phosphate -> Phosphate + Xanthosine | cytosol | 3.1.3.5 | k141_178_1 or k141_276_54 | -
Dihydrouracil dehydrogenase (NAD) | 5,6-dihydrouracil + Nicotinamide adenine dinucleotide <-> H+ + Nicotinamide adenine dinucleotide - reduced + Uracil | cytosol | 1.3.1.1 | k141_368_235 or k141_369_223 or (k141_368_235 and k141_369_223) | -
Uracil phosphoribosyltransferase | 5-Phospho-alpha-D-ribose 1-diphosphate + Uracil -> Diphosphate + UMP | cytosol | 2.4.2.9 | k141_268_8 | -
5'-nucleotidase (UMP) | H2O + UMP -> Phosphate + Uridine | cytosol | 3.1.3.5 | k141_178_1 or k141_276_54 | -
Uridine kinase  ATPUridine | ATP + Uridine -> ADP + H+ + UMP | cytosol | 2.7.1.213, 2.7.1.48 | k141_102_24 or k141_393_104 | -
UMP kinase | ATP + UMP <-> ADP + UDP | cytosol | 2.7.4.14, 2.7.4.22, 2.7.4.4 | k141_110_34 or k141_128_32 or k141_349_25 or k141_368_189 or (k141_110_34 and k141_368_189) | -
Uridine kinase (GTP:Uridine) | GTP + Uridine -> GDP + H+ + UMP | cytosol | 2.7.1.48 | k141_102_24 or k141_393_104 | -
Ap4A synthetase | 2 ATP + H+ -> P1,P4-Bis(5'-adenosyl) tetraphosphate + Diphosphate | cytosol | 2.7.7 | k141_128_98 or k141_369_199 | -
Ap4A hydrolase | P1,P4-Bis(5'-adenosyl) tetraphosphate + H2O -> 2 ADP + 2 H+ | cytosol | 3.6.1.41 | - | -
ATP amine hydrolysis (spontaneous) | ATP + H2O + H+ -> ITP + Ammonium | cytosol | 3.5.4.17, 3.5.4.18 | none (spontaneous) | -
Adentylate kinase (ITP) | AMP + ITP <-> ADP + IDP | cytosol | - | k141_349_25 | -
Nucleoside-triphosphatase (ITP) | H2O + ITP -> H+ + IDP + Phosphate | cytosol | 3.6.1.5 | k141_110_28 | -
Nucleoside triphosphate pyrophosphorylase (itp) | H2O + ITP -> H+ + IMP + Diphosphate | cytosol | 3.6.1.-, 3.6.1.8, 3.6.1.9 | k141_368_126 or k141_393_317 | -
Cytosine deaminase | Cytosine + H2O + H+ -> Ammonium + Uracil | cytosol | 3.5.4.1 | k141_370_6 | -
Cytidylate kinase (CMP) | ATP + CMP <-> ADP + CDP | cytosol | 2.7.4.14, 2.7.4.25 | k141_128_32 or k141_349_25 or k141_368_189 | -
Nucleoside-diphosphate kinase (ATP:CDP) | ATP + CDP <-> ADP + CTP | cytosol | 2.7.4.6 | k141_303_342 or k141_349_25 | -
Nucleoside-triphosphatase (CTP) | CTP + H2O -> CDP + H+ + Phosphate | cytosol | 3.6.1.15, 3.6.1.5 | k141_110_28 | -
Pyruvate kinase(4) | CDP + H+ + Phosphoenolpyruvate -> CTP + Pyruvate | cytosol | 2.7.1.40 | k141_393_5 | -
Nucleoside triphosphate pyrophosphorylase (ctp) | CTP + H2O -> CMP + H+ + Diphosphate | cytosol | 3.6.1.65, 3.6.1.8, 3.6.1.9 | k141_368_126 or k141_37_23 | -
Ribonucleoside triphosphate reductase  CTP | CTP + Reduced thioredoxin -> DCTP + H2O + Oxidized thioredoxin | cytosol | 1.17.4.2 | k141_257_37 or k141_326_40 or k141_326_41 | -
DCTP deaminase | DCTP + H2O + H+ -> DUTP + Ammonium | cytosol | 3.5.4.13 | k141_128_39 | -
DUTP diphosphatase | DUTP + H2O -> DUMP + H+ + Diphosphate | cytosol | 3.6.1.-, 3.6.1.23, 3.6.1.9 | k141_368_126 or k141_37_23 or k141_393_83 | -
5'-nucleotidase (dUMP) | DUMP + H2O -> Deoxyuridine + Phosphate | cytosol | 3.1.3.5, 3.1.3.89 | k141_178_1 or k141_276_54 | -
Deoxyuridine kinase (ATP:Deoxyuridine) | ATP + Deoxyuridine -> ADP + DUMP + H+ | cytosol | 2.7.1.145, 2.7.1.21 | k141_102_90 | -
Thymidylate synthase | DUMP + 5,10-Methylenetetrahydrofolate -> 7,8-Dihydrofolate + DTMP | cytosol | 2.1.1.45 | k141_368_179 | -
DTMP kinase | ATP + DTMP <-> ADP + DTDP | cytosol | 2.7.4.12, 2.7.4.13, 2.7.4.9 | - | -
Nucleoside-diphosphate kinase (ATP:dTDP) | ATP + DTDP <-> ADP + DTTP | cytosol | 2.7.4.6 | k141_303_342 or k141_349_25 | -
Nucleoside triphosphate pyrophosphorylase (dttp) | DTTP + H2O -> DTMP + H+ + Diphosphate | cytosol | 3.6.1.19, 3.6.1.9 | k141_293_243 or k141_368_126 or k141_37_23 | -
5'-nucleotidase (dTMP) | DTMP + H2O -> Phosphate + Thymidine | cytosol | 3.1.3.35, 3.1.3.5, 3.1.3.89 | k141_178_1 or k141_276_54 | -
Thymidine kinase (ATP:thymidine) | ATP + Thymidine -> ADP + DTMP + H+ | cytosol | 2.7.1.145, 2.7.1.21 | k141_102_90 | -
Uridylate kinase (dUMP) | ATP + DUMP <-> ADP + DUDP | cytosol | 2.7.4.13, 2.7.4.4, 2.7.4.9 | k141_110_34 or k141_304_63 or k141_349_25 or k141_368_189 | -
Nucleoside-diphosphate kinase (ATP:dUDP) | ATP + DUDP <-> ADP + DUTP | cytosol | 2.7.4.6 | k141_303_342 or k141_349_25 | -
Nucleoside-diphosphate kinase (ATP:dCDP) | ATP + DCDP <-> ADP + DCTP | cytosol | 2.7.4.6 | k141_303_342 or k141_349_25 | -
Nucleoside triphosphate pyrophosphorylase (dctp) | DCTP + H2O -> DCMP + H+ + Diphosphate | cytosol | 3.6.1.12, 3.6.1.65, 3.6.1.9 | k141_293_243 or k141_368_126 or k141_37_23 | -
Cytidylate kinase (dCMP) | ATP + DCMP <-> ADP + DCDP | cytosol | 2.7.4.13, 2.7.4.14, 2.7.4.25 | k141_349_25 or k141_368_189 | -
5'-nucleotidase (dCMP) | DCMP + H2O -> Deoxycytidine + Phosphate | cytosol | 3.1.3.5, 3.1.3.89 | k141_178_1 or k141_276_54 | -
Deoxycytidine deaminase | Deoxycytidine + H2O + H+ -> Deoxyuridine + Ammonium | cytosol | 3.5.4.5 | k141_128_39 or k141_349_243 | -
Ribonucleoside-triphosphate reductase (CTP) (flavodoxin) | CTP + Flavodoxin (reduced) - obsolete -> DCTP + Flavodoxin (oxidized) - obsolete + H2O | cytosol | - | k141_110_1 or k141_174_63 or k141_326_40 or k141_326_41 or (k141_110_1 and k141_326_40) or (k141_110_1 and k141_326_41) or (k141_174_63 and k141_326_41) or (k141_326_40 and k141_326_41) or (k141_110_1 and k141_326_40 and k141_326_41) | -
Ribonucleoside-diphosphate reductase (CDP) | CDP + Reduced thioredoxin -> DCDP + H2O + Oxidized thioredoxin | cytosol | 1.17.4.1 | k141_257_37 or k141_37_1 or k141_89_11 or (k141_257_37 and k141_326_40) | -
Diguanylate cyclase | 2 GTP -> Cyclic diguanosine monophosphate + 2 Diphosphate | cytosol | - | k141_268_103 or k141_393_171 | -
GTP diphosphohydrolase | GTP + 2 H2O -> GMP + 2 H+ + 2 Phosphate | cytosol | 3.6.1.5 | k141_378_12 | -
GTP amine hydrolysis (spontaneous) | GTP + H2O + H+ -> Ammonium + XTP | cytosol | - | none (spontaneous) | -
Nucleoside triphosphate pyrophosphorylase (xtp) | H2O + XTP -> H+ + Diphosphate + Xanthosine 5'-phosphate | cytosol | 3.6.1.-, 3.6.1.66 | k141_368_126 or k141_393_317 | -
Linear diguanylate phosphodiesterase | 5-Phosphoguanylyl(3->5)guanosine + H2O -> 2 GMP + H+ | cytosol | - | - | -
Nucleoside-diphosphate kinase (ATP:GDP) | ATP + GDP <-> ADP + GTP | cytosol | 2.7.4.6 | k141_303_342 or k141_349_25 | -
Nucleoside-diphosphate kinase (ATP:UDP) | ATP + UDP <-> ADP + UTP | cytosol | 2.7.4.6 | k141_303_342 or k141_349_25 | -
Nucleoside triphosphate pyrophosphorylase (utp) | H2O + UTP -> H+ + Diphosphate + UMP | cytosol | 3.6.1.8, 3.6.1.9 | k141_368_126 | -
Ribonucleoside triphosphate reductase  UTP | Reduced thioredoxin + UTP -> DUTP + H2O + Oxidized thioredoxin | cytosol | 1.17.4.2 | k141_257_37 or k141_326_40 or k141_326_41 | -
Ribonucleoside-triphosphate reductase (UTP) (flavodoxin) | Flavodoxin (reduced) - obsolete + UTP -> DUTP + Flavodoxin (oxidized) - obsolete + H2O | cytosol | - | k141_110_1 or k141_174_63 or k141_326_40 or k141_326_41 or (k141_110_1 and k141_326_40) or (k141_110_1 and k141_326_41) or (k141_174_63 and k141_326_41) or (k141_326_40 and k141_326_41) or (k141_110_1 and k141_326_40 and k141_326_41) | -
Nicotinate-nucleotide adenylyltransferase | ATP + H+ + Nicotinate D-ribonucleotide <-> Deamino-NAD+ + Diphosphate | cytosol | 2.7.7.1, 2.7.7.18 | k141_128_90 | -
5'-nucleotidase (UMP) | H2O + UMP -> Phosphate + Uridine | periplasm | 3.1.3.5 | k141_393_77 | -
5'-nucleotidase (CMP) | CMP + H2O -> Cytidine + Phosphate | cytosol | 3.1.3.5, 3.1.3.91 | k141_178_1 or k141_276_54 | -
Cytidine deaminase | Cytidine + H2O + H+ -> Ammonium + Uridine | cytosol | 3.5.4.5 | k141_349_243 | -
ATP:cytidine 5'-phosphotransferase | ATP + Cytidine -> ADP + CMP + H+ | cytosol | 2.7.1.213, 2.7.1.48 | k141_102_24 or k141_393_104 | -
Cytidine kinase (GTP) | Cytidine + GTP -> CMP + GDP + H+ | cytosol | 2.7.1.213, 2.7.1.48 | k141_102_24 or k141_393_104 | -
5'-nucleotidase (AMP) | AMP + H2O -> Adenosine + Phosphate | cytosol | 3.1.3.5 | k141_178_1 or k141_276_54 | -
Adenosine deaminase | Adenosine + H2O + H+ -> Inosine + Ammonium | cytosol | 3.5.4.4 | k141_370_6 | -
Adenosine kinase | Adenosine + ATP -> ADP + AMP + H+ | cytosol | 2.7.1.20, 2.7.1.74 | k141_349_25 or k141_368_268 | -
Nucleoside-triphosphatase (GTP) | GTP + H2O -> GDP + H+ + Phosphate | cytosol | 3.6.1.15, 3.6.1.5, 3.6.5.1, 3.6.5.2, 3.6.5.3, 3.6.5.4, 3.6.5.5, 3.6.5.6 | k141_110_28 or k141_178_10 or k141_257_102 or k141_293_66 or k141_368_184 or k141_393_11 or (k141_293_176 and k141_293_66 and k141_368_152 and k141_393_317) | -
Nucleoside triphosphate pyrophosphorylase (gtp) | GTP + H2O -> GMP + H+ + Diphosphate | cytosol | 3.6.1.-, 3.6.1.8, 3.6.1.9 | k141_368_126 | -
Nucleoside triphosphate pyrophosphorylase (atp) | ATP + H2O -> AMP + H+ + Diphosphate | cytosol | 3.6.1.8, 3.6.1.9 | k141_368_126 | -
Nucleoside triphosphate tripolyhydrolase | GTP + H2O -> Guanosine + Inorganic triphosphate | cytosol | - | k141_110_27 | -
Pyruvate kinase(2) | H+ + Phosphoenolpyruvate + UDP -> Pyruvate + UTP | cytosol | 2.7.1.40 | k141_393_5 | -
Pyruvate kinase(3) | GDP + H+ + Phosphoenolpyruvate -> GTP + Pyruvate | cytosol | 2.7.1.40 | k141_393_5 | -
Ribonucleoside-diphosphate reductase (ADP) | ADP + Reduced thioredoxin -> DADP + H2O + Oxidized thioredoxin | cytosol | 1.17.4.1 | k141_257_37 or k141_37_1 or k141_89_11 or (k141_257_37 and k141_326_40) | -
Deoxyadenylate kinase | ATP + DAMP <-> ADP + DADP | cytosol | 2.7.4.11, 2.7.4.13, 2.7.4.3 | k141_349_25 | -
Nucleoside-diphosphate kinase (ATP:dADP) | ATP + DADP <-> ADP + DATP | cytosol | 2.7.4.6 | k141_303_342 or k141_349_25 | -
DATP amine hydrolysis (spontaneous) | DATP + H2O + H+ -> DITP(4-) + Ammonium | cytosol | - | none (spontaneous) | -
Nucleoside triphosphate pyrophosphorylase (ditp) | DITP(4-) + H2O -> DIMP C10H12N4O7P + H+ + Diphosphate | cytosol | 3.6.1.-, 3.6.1.66 | k141_368_126 or k141_393_317 | -
5'-nucleotidase (dIMP) | DIMP C10H12N4O7P + H2O -> Deoxyinosine + Phosphate | cytosol | - | k141_276_54 | -
Nucleoside triphosphate pyrophosphorylase (datp) | DATP + H2O -> DAMP + H+ + Diphosphate | cytosol | 3.6.1.19, 3.6.1.9 | k141_293_243 or k141_368_126 | -
5'-nucleotidase (dAMP) | DAMP + H2O -> Deoxyadenosine + Phosphate | cytosol | 3.1.3.5, 3.1.3.89 | k141_178_1 or k141_276_54 | -
Deoxyadenosine deaminase | Deoxyadenosine + H2O + H+ -> Deoxyinosine + Ammonium | cytosol | 3.5.4.4 | k141_370_6 | -
Ribonucleoside-diphosphate reductase (GDP) | GDP + Reduced thioredoxin -> DGDP + H2O + Oxidized thioredoxin | cytosol | 1.17.4.1 | k141_257_37 or k141_37_1 or k141_89_11 or (k141_257_37 and k141_326_40) | -
Deoxyguanylate kinase (dGMP:ATP) | ATP + DGMP <-> ADP + DGDP | cytosol | 2.7.4.12, 2.7.4.13, 2.7.4.8 | k141_128_88 | -
Nucleoside-diphosphate kinase (ATP:dGDP) | ATP + DGDP <-> ADP + DGTP | cytosol | 2.7.4.6 | k141_303_342 or k141_349_25 | -
Nucleoside triphosphate pyrophosphorylase (dgtp) | DGTP + H2O -> DGMP + H+ + Diphosphate | cytosol | 3.6.1.-, 3.6.1.19, 3.6.1.9 | k141_368_126 | -
5'-nucleotidase (dGMP) | DGMP + H2O -> Deoxyguanosine + Phosphate | cytosol | 3.1.3.5, 3.1.3.89 | k141_178_1 or k141_276_54 | -
Nucleoside triphosphate tripolyhydrolase | DGTP + H2O -> Deoxyguanosine + Inorganic triphosphate | cytosol | 3.1.5.1 | k141_110_27 | -
Ribonucleoside-diphosphate reductase (UDP) | Reduced thioredoxin + UDP -> DUDP + H2O + Oxidized thioredoxin | cytosol | 1.17.4.1 | k141_257_37 or k141_37_1 or k141_89_11 or (k141_257_37 and k141_326_40) | -
Ribonucleoside triphosphate reductase  ATP | ATP + Reduced thioredoxin -> DATP + H2O + Oxidized thioredoxin | cytosol | 1.17.4.2 | k141_257_37 or k141_326_40 or k141_326_41 | -
Ribonucleoside-triphosphate reductase (ATP) (flavodoxin) | ATP + Flavodoxin (reduced) - obsolete -> DATP + Flavodoxin (oxidized) - obsolete + H2O | cytosol | - | k141_110_1 or k141_174_63 or k141_326_40 or k141_326_41 or (k141_110_1 and k141_326_40) or (k141_110_1 and k141_326_41) or (k141_174_63 and k141_326_41) or (k141_326_40 and k141_326_41) or (k141_110_1 and k141_326_40 and k141_326_41) | -
Ribonucleoside triphosphate reductase  GTP | GTP + Reduced thioredoxin -> DGTP + H2O + Oxidized thioredoxin | cytosol | 1.17.4.2 | k141_257_37 or k141_326_40 or k141_326_41 | -
Ribonucleoside-triphosphate reductase (GTP) (flavodoxin) | Flavodoxin (reduced) - obsolete + GTP -> DGTP + Flavodoxin (oxidized) - obsolete + H2O | cytosol | - | k141_110_1 or k141_174_63 or k141_326_40 or k141_326_41 or (k141_110_1 and k141_326_40) or (k141_110_1 and k141_326_41) or (k141_174_63 and k141_326_41) or (k141_326_40 and k141_326_41) or (k141_110_1 and k141_326_40 and k141_326_41) | -

Genes: k141_393_77, k141_276_54, k141_370_6, k141_136_97, k141_349_25, k141_128_88, k141_368_268, k141_349_26, k141_368_229, k141_268_43, k141_128_98, k141_369_199, k141_349_243, k141_102_24, k141_393_104, k141_128_32, k141_368_189, k141_128_39, k141_268_103, k141_393_171, k141_368_235, k141_369_223, k141_102_90, k141_268_72, k141_293_348, k141_368_126, k141_37_23, k141_393_83, k141_378_12, k141_268_31, k141_303_342, k141_128_90, k141_178_1, k141_110_28, k141_178_10, k141_257_102, k141_293_66, k141_368_184, k141_393_11, k141_293_176, k141_368_152, k141_393_317, k141_293_243, k141_110_27, k141_393_5, k141_257_37, k141_37_1, k141_89_11, k141_326_40, k141_326_41, k141_110_1, k141_174_63, k141_368_179, k141_110_34, k141_268_8, k141_304_63, k141_303_263

Subsystem: Nucleotide Salvage Pathway